Pentose phosphate pathway in Achromobacter xylosoxidans
Subsystem of Achromobacter xylosoxidans GCA_013413495.1 (cristalzucsd/Achromobacter_xylosoxidans), a genome-scale metabolic model of Achromobacter xylosoxidans. It holds 11 reactions and 11 genes.
The model file names no subsystems; reactions are grouped by the subsystem or pathway that their identifiers have in BiGG, VMH, KEGG or MetaCyc, so a group may be only a fragment of its pathway.

- Sedoheptulose 1,7-bisphosphate <-> Dihydroxyacetone phosphate + D-Erythrose 4-phosphate in the cytoplasm. Sedoheptulose 1,7-bisphosphate D-glyceraldehyde-3-phosphate-lyase (EC 4.1.2.13), encoded by G_NYS16607__46__1.
- Glyceraldehyde 3-phosphate + Sedoheptulose 7-phosphate <-> D-Erythrose 4-phosphate + D-Fructose 6-phosphate in the cytoplasm. Transaldolase (EC 2.2.1.2), encoded by G_NYS16394__46__1 or G_NYS16394__46__1.
- D-Xylulose 5-phosphate + D-Erythrose 4-phosphate <-> Glyceraldehyde 3-phosphate + D-Fructose 6-phosphate in the cytoplasm. Transketolase (EC 2.2.1.1), encoded by (G_NYS11307__46__1 and G_NYS11306__46__1) or G_NYS16559__46__1.
- Alpha-D-Ribose 5-phosphate + D-Xylulose 5-phosphate <-> Glyceraldehyde 3-phosphate + Sedoheptulose 7-phosphate in the cytoplasm. Transketolase (EC 2.2.1.1), encoded by G_NYS16559__46__1 or G_NYS11306__46__1 or G_NYS16559__46__1.
- Alpha-D-Ribose 5-phosphate <-> D-Ribulose 5-phosphate in the cytoplasm. Ribose-5-phosphate isomerase (EC 5.3.1.6), encoded by G_NYS13949__46__1.
- D-Ribulose 5-phosphate <-> D-Xylulose 5-phosphate in the cytoplasm. Ribulose 5-phosphate 3-epimerase (EC 5.1.3.1), encoded by G_NYS14289__46__1.
- NADP+ + D-Glucose 6-phosphate <-> H+ + 6-phospho-D-glucono-1,5-lactone + NADPH in the cytoplasm. Glucose 6-phosphate dehydrogenase (EC 1.1.1.363, 1.1.1.49), encoded by G_NYS16540__46__1.
- H2O + 6-phospho-D-glucono-1,5-lactone -> H+ + 6-Phospho-D-gluconate in the cytoplasm. 6-phosphogluconolactonase (EC 3.1.1.31), encoded by G_NYS16723__46__1.
- 6-Phospho-D-gluconate -> H2O + 2-Dehydro-3-deoxy-D-gluconate 6-phosphate in the cytoplasm. 6-phosphogluconate dehydratase (EC 4.2.1.12), encoded by G_NYS15827__46__1.
- 2-Dehydro-3-deoxy-D-gluconate 6-phosphate -> Glyceraldehyde 3-phosphate + Pyruvate in the cytoplasm. 2-dehydro-3-deoxy-phosphogluconate aldolase (EC 4.1.2.14, 4.1.2.55), encoded by G_NYS13184__46__1.
- 6-Phospho-D-gluconate + NADP+ -> D-Ribulose 5-phosphate + NADPH + CO2 in the cytoplasm. Phosphogluconate dehydrogenase (EC 1.1.1.44, 1.1.1.351), no gene assigned.